AGORA2 Escherichia coli O145 H28 str 4865 96: ROS detoxification
Organism: Escherichia coli O145 H28 str 4865 96
3 reactions and 7 genes.

1. Superoxide Dismutase, EC 1.15.1.1
   2 proton + 2 superoxide => Hydrogen peroxide + O2  (cytosol)
   Genes: DC23_RS13180 or DC23_RS23825 or (DC23_RS23870 or DC23_RS00630)
   KEGG R00275; MetaNetX MNXR104498

2. hydrogen peroxide reductase (thioredoxin), EC 1.11.1.7
   Hydrogen peroxide + Reduced thioredoxin => 2 Water + Oxidized thioredoxin  (cytosol)
   Genes: DC23_RS05470
   MetaNetX MNXR84323

3. Hydrogen-Peroxide:Hydrogen-Peroxide Oxidoreductase Ec:1.11.1.6
   2 Hydrogen peroxide => 2 Water + O2  (cytosol)
   Genes: DC23_RS23465 or DC23_RS12790
   MetaNetX MNXR1045